One subsystem of AGORA2 Acinetobacter baumannii AB TG2023, a genome-scale metabolic model of Acinetobacter baumannii AB TG2023, version 2.01: 11 reactions and 18 genes.

- Muconolactone ⇌ 5-Oxo-4,5-dihydrofuran-2-acetate in the cytosol. 2-Oxo-2,5-dihydrofuran-5-acetate delta3-delat2-isomerase (EC 5.3.3.4), encoded by B773_RS0100590.
- 5-Oxo-4,5-dihydrofuran-2-acetate + Water → 3-Oxoadipate + proton in the cytosol. 3-oxoadipate enol-lactone hydrolase (EC 3.1.1.24), encoded by B773_RS0107975 or B773_RS0100565.
- Protocatechuate + O2 → 3-Carboxy-cis,cis-muconate + 2 proton in the cytosol. protocatechuate 3,4-dioxygenase (EC 1.13.11.3), encoded by B773_RS0107955 or B773_RS0107960.
- 2-Carboxy-2,5-dihydro-5-oxofuran-2-acetate ⇌ 3-Carboxy-cis,cis-muconate + proton in the cytosol. 2-Carboxy-2,5-dihydro-5-oxofuran-2-acetate lyase (decyclizing) (EC 5.5.1.2), encoded by B773_RS0107980.
- Coenzyme A + 3-Oxoadipyl-CoA → Acetyl-CoA + Succinyl-CoA in the cytosol. 3-oxoadipyl-CoA thiolase (EC 2.3.1.174), no gene assigned.
- benzoate + proton + Nicotinamide adenine dinucleotide - reduced + O2 → cis-1,2-dihydroxycyclohexa-3,5-diene-1-carboxylate + Nicotinamide adenine dinucleotide in the cytosol. benzoate 1,2-dioxygenase (EC 1.14.12.10), encoded by (B773_RS0113230 or B773_RS0103485) or (B773_RS0100515 or B773_RS0113225 or B773_RS0103480).
- cis-1,2-dihydroxycyclohexa-3,5-diene-1-carboxylate + Nicotinamide adenine dinucleotide → Catechol + Carbon dioxide + proton + Nicotinamide adenine dinucleotide - reduced in the cytosol. 1,2-dihydrodihydroxybenzoate dehydrogenase (EC 1.3.1.25), encoded by B773_RS0113240.
- Catechol + O2 → cis,cis-Muconate + proton in the cytosol. catechol 1,2-dioxygenase (EC 1.13.11.1), encoded by B773_RS0100585.
- cis,cis-Muconate + proton ⇌ mucolactone in the cytosol. muconate cycloisomerase (EC 5.5.1.1), encoded by B773_RS0115680 or B773_RS0100595.
- benzoate + proton + Nicotinamide adenine dinucleotide phosphate - reduced + O2 → cis-1,2-dihydroxycyclohexa-3,5-diene-1-carboxylate + Nicotinamide adenine dinucleotide phosphate in the cytosol. Benzoate 1,2-dioxygenase, NADP (EC 1.14.12.10), encoded by (B773_RS0113230 or B773_RS0103485) or (B773_RS0100515 or B773_RS0113225 or B773_RS0103480).
- 2-Carboxy-2,5-dihydro-5-oxofuran-2-acetate + proton → 5-Oxo-4,5-dihydrofuran-2-acetate + Carbon dioxide in the cytosol. 4-carboxymuconolactone decarboxylase (EC 4.1.1.44), encoded by B773_RS0106185 or B773_RS0107965 or B773_RS0112395.

Subsystem: Benzoate degradation